Lactobacillus curvatus strain KG6 (Tjmoutinho/Lactobacillus): genome-scale metabolic model of Latilactobacillus curvatus
File 28038.48.xml in the GitHub repository Tjmoutinho/Lactobacillus.

The model has 874 reactions, 923 metabolites and 436 genes. Metabolites by compartment: cytosol 831, extracellular 92.
The model file names no subsystems; reactions are grouped by the subsystem or pathway that their identifiers have in BiGG, VMH, KEGG or MetaCyc, so a group may be only a fragment of its pathway.

Subsystems (reactions, genes):
- Reactions with no subsystem: 240, 176
- Transport: 94, 61
- Exchange and demand reactions: 93, 0
- Purine metabolism: 49, 40
- Pyrimidine metabolism: 39, 40
- Glycolysis / Gluconeogenesis: 21, 29
- Porphyrin and chlorophyll metabolism: 16, 6
- Amino sugar and nucleotide sugar metabolism: 14, 14
- Pentose phosphate pathway: 13, 14
- Pantothenate and CoA biosynthesis: 11, 7
- Propanoate metabolism: 10, 14
- Terpenoid backbone biosynthesis: 10, 11
- One carbon pool by folate: 10, 6
- Nicotinate and nicotinamide metabolism: 10, 8
- Glycine, serine and threonine metabolism: 9, 12
- Glycerophospholipid metabolism: 9, 9
- Pyruvate metabolism: 9, 10
- Galactose metabolism: 8, 8
- Peptidoglycan biosynthesis: 7, 5
- Starch and sucrose metabolism: 7, 6
- Fructose and mannose metabolism: 7, 7
- Pentose and glucuronate interconversions: 7, 10
- Primary bile acid biosynthesis: 6, 2
- Thiamine metabolism: 6, 6
- Fatty acid elongation: 6, 1
- Anthocyanin biosynthesis: 6, 1
- Folate biosynthesis: 6, 2
- Ubiquinone and other terpenoid-quinone biosynthesis: 6, 0
- Arginine and proline metabolism: 5, 3
- Alanine, aspartate and glutamate metabolism: 5, 5
- Glyoxylate and dicarboxylate metabolism: 5, 4
- Glutathione metabolism: 4, 3
- Cysteine and methionine metabolism: 4, 3
- Phenylalanine, tyrosine and tryptophan biosynthesis: 4, 4
- Streptomycin biosynthesis: 4, 4
- Atrazine degradation: 4, 3
- Retinol metabolism: 4, 5
- Histidine metabolism: 4, 4
- Valine, leucine and isoleucine degradation: 4, 1
- Methane metabolism: 3, 4
- Riboflavin metabolism: 3, 2
- Lysine biosynthesis: 3, 0
- Drug metabolism - cytochrome P450: 3, 4
- Glycerolipid metabolism: 3, 6
- D-Glutamine and D-glutamate metabolism: 3, 2
- glycerol-3-phosphate to cytochrome bo oxidase electron transfer: 2, 1
- Vitamin B6 metabolism: 2, 1
- beta-Alanine metabolism: 2, 2
- Ascorbate and aldarate metabolism: 2, 2
- Taurine and hypotaurine metabolism: 2, 5
- Inositol phosphate metabolism: 2, 1
- Fatty Acid Degradation: 2, 5
- Steroid biosynthesis: 2, 1
- Carbon fixation in photosynthetic organisms: 2, 2
- Ether lipid metabolism: 2, 1
- superpathway of chorismate metabolism: 2, 1
- Lysine degradation: 2, 1
- Chloroalkane and chloroalkene degradation: 2, 4
- Naphthalene degradation: 2, 4
- D-Alanine metabolism: 2, 2
- Carotenoid biosynthesis: 2, 2
- Benzoate degradation: 2, 1
- Drug metabolism - other enzymes: 2, 2
- Tyrosine metabolism: 2, 6
- Fatty acid biosynthesis: 2, 0
- glycine betaine biosynthesis IV (from glycine): 2, 0
- (aminomethyl)phosphonate degradation: 1, 1
- Phosphonate and phosphinate metabolism: 1, 1
- pyruvate fermentation to opines: 1, 1
- Phenylalanine metabolism: 1, 1
- poly(ribitol phosphate) wall teichoic acid biosynthesis I (B. subtilis): 1, 1
- fructan biosynthesis: 1, 1
- glycerol degradation I: 1, 3
- citrate lyase activation: 1, 1
- Sphingolipid metabolism: 1, 2
- Clavulanic acid biosynthesis: 1, 2
- Synthesis and degradation of ketone bodies: 1, 1
- Lipoic acid metabolism: 1, 1
- succinoglycan biosynthesis: 1, 1
- Selenocompound metabolism: 1, 1
- superoxide radicals degradation: 1, 1
- Flavone and flavonol biosynthesis: 1, 2
- Butanoate metabolism: 1, 1
- rubber biosynthesis: 1, 1
- Nitrogen metabolism: 1, 1
- sophoraflavanone G biosynthesis: 1, 1
- glycerol degradation V: 1, 4
- heterolactic fermentation: 1, 2
- ATP biosynthesis: 1, 5
- Lipopolysaccharide biosynthesis: 1, 1
- superpathway of methylglyoxal degradation: 1, 1
- aerobic respiration I (cytochrome c): 1, 1
- Cyanoamino acid metabolism: 1, 1
- ophiobolin F biosynthesis: 1, 2
- Metabolism of xenobiotics by cytochrome P450: 1, 4
- Glycosphingolipid biosynthesis - ganglio series: 1, 1
- C5-Branched dibasic acid metabolism: 1, 1
- sedoheptulose bisphosphate bypass: 1, 2
- pentose phosphate pathway (oxidative branch) I: 1, 1
- Monoterpenoid biosynthesis: 1, 1
- Xylene degradation: 1, 1
- superpathway of pentose and pentitol degradation: 1, 1
- L-leucine degradation I: 1, 0
- enterobacterial common antigen biosynthesis: 1, 0

Biomass reaction GramPositiveBiomass auto biomass: 41.2914 ATP + 0.00793966 NAD + 0.00793966 NADP + 0.00793966 CoA + 0.00793966 FAD + 0.00793966 Pyridoxal phosphate + 0.00793966 S-Adenosyl-L-methionine + 0.261005 L-Glutamate + 0.00793966 Heme + 0.00793966 Mn2+ + 0.409331 Glycine + 0.00793966 Zn2+ + 0.267561 L-Alanine + 0.0424026 GTP + 0.323695 L-Lysine + 0.148326 L-Aspartate + 0.00793966 GSH + 0.00793966 Sulfate + 0.193398 L-Arginine + 0.0261242 CTP + 0.261005 L-Glutamine + 0.216753 L-Serine + 0.00793966 TPP + 0.00793966 Cu2+ + 0.113498 L-Methionine + 0.0282247 UTP + 0.00793966 Ca2+ + 0.0544956 L-Tryptophan + 0.176189 L-Phenylalanine + 41.257 H+ + 0.11104 L-Tyrosine + 0.056954 L-Cysteine + 0.00793966 Tetrahydrofolate + 0.00793966 Cl- + 0.34746 L-Leucine + 0.0155798 dATP + 0.00793966 Putrescine + 0.0819482 L-Histidine + 0.161028 L-Proline + 0.148326 L-Asparagine + 0.00793966 Co2+ + 0.307716 L-Valine + 0.186842 L-Threonine + 0.00793966 Calomide + 0.00793966 10-Formyltetrahydrofolate + 0.00793966 K+ + 0.00793966 Riboflavin + 0.0112958 dGTP + 0.00793966 Mg + 0.00793966 Spermidine + 0.270429 L-Isoleucine + 0.00793966 5-Methyltetrahydrofolate + 0.0112958 dCTP + 0.0155798 TTP + 0.00793966 Siroheme + 0.00180606 Bactoprenyl diphosphate + 0.00793966 Fe2+ + 0.00793966 fe3 + 0.00180606 tcam + 0.00793966 ACP + 0.00793966 2-Demethylmenaquinone 8 + 0.00793966 Menaquinone 8 + 0.00858713 phosphatidylethanolamine dioctadecanoyl + 0.00858713 Phosphatidylglycerol dioctadecanoyl + 0.00793966 Ubiquinone-8 + 0.00180606 Peptidoglycan polymer (n subunits) + 0.00180606 glycerol teichoic acid (n=45), linked, unsubstituted + 0.00180606 glycerol teichoic acid (n=45), linked, D-ala substituted + 0.00180606 glycerol teichoic acid (n=45), linked, glucose substituted + 0.00858713 Diisoheptadecanoylphosphatidylethanolamine + 0.00858713 Dianteisoheptadecanoylphosphatidylethanolamine + 0.00858713 Diisoheptadecanoylphosphatidylglycerol + 0.00858713 Dianteisoheptadecanoylphosphatidylglycerol + 0.00180606 Stearoyllipoteichoic acid (n=24), linked, unsubstituted + 0.00180606 Isoheptadecanoyllipoteichoic acid (n=24), linked, unsubstituted + 0.00180606 Anteisoheptadecanoyllipoteichoic acid (n=24), linked, unsubstituted + 0.00180606 Stearoyllipoteichoic acid (n=24), linked, glucose substituted + 0.00180606 Isoheptadecanoyllipoteichoic acid (n=24), linked, glucose substituted + 0.00180606 Anteisoheptadecanoyllipoteichoic acid (n=24), linked, glucose substituted + 0.00180606 Stearoyllipoteichoic acid (n=24), linked, N-acetyl-D-glucosamine + 0.00180606 Isoheptadecanoyllipoteichoic acid (n=24), linked, N-acetyl-D-glucosamine + 0.00180606 Anteisoheptadecanoyllipoteichoic acid (n=24), linked, N-acetyl-D-glucosamine + 0.00180606 Stearoyllipoteichoic acid (n=24), linked, D-alanine substituted + 0.00180606 Isoheptadecanoyllipoteichoic acid (n=24), linked, D-alanine substituted + 0.00180606 Anteisoheptadecanoyllipoteichoic acid (n=24), linked, D-alanine substituted + 0.00858713 Stearoylcardiolipin (B. subtilis) + 0.00858713 Isoheptadecanoylcardiolipin (B. subtilis) + 0.00858713 Anteisoheptadecanoylcardiolipin (B. subtilis) + Protein biosynthesis + DNA replication + RNA transcription => 45.354 H2O + 41.257 ADP + 41.2491 Phosphate + 0.184897 PPi + 0.00793966 Dimethylbenzimidazole + 0.00793966 Cobinamide + Biomass + 0.00793966 apo-ACP + 0.00722423 Peptidoglycan polymer (n-1 subunits)